# De Novo Triacylglycerol Biosynthesis TG(20:4(8Z,11Z,14Z,17Z)/20:0/20:5(5Z,8Z,11Z,14Z,17Z)) (PW140558)

Organism: Mus musculus
Category: Metabolic
Propagated by homology from PW026795

## Description
A triglyceride (TG, triacylglycerol, TAG, or triacylglyceride) is an ester derived from glycerol and three fatty acids. Triglycerides are the main constituents of body fat in humans and other animals, as well as vegetable fat. They are also present in the blood to enable the bidirectional transference of adipose fat and blood glucose from the liver, and are a major component of human skin oils. (Wikipedia) De novo biosynthesis of triglycerides is also known as the phosphatidic acid pathway, and it is mainly associated with the liver and adipose tissue. All membrane-localized enzymes are coloured dark green in the image. First, dihydroxyacetone phosphate (or glycerone phosphate) from glycolysis is used by the cytosolic enzyme glycerol-3-phosphate dehydrogenase [NAD(+)] to synthesize sn-glycerol 3-phosphate. Second, the mitochondrial outer membrane enzyme glycerol-3-phosphate acyltransferase esterifies an acyl-group to the sn-1 position of sn-glycerol 3-phosphate to form 1-acyl-sn-glycerol 3-phosphate (lysophosphatidic acid or LPA). The next three steps are localized to the endoplasmic reticulum membrane. The enzyme 1-acyl-sn-glycerol-3-phosphate acyltransferase converts LPA into phosphatidic acid (1,2-diacyl-sn-glycerol 3-phosphate) by esterifying an acyl-group to the sn-2 position of the glycerol backbone. Next, magnesium-dependent phosphatidate phosphatase catalyzes the conversion of phosphatidic acid into diacylglycerol. Last, the enzyme diacylglycerol O-acyltransferase synthesizes triacylglycerol from diacylglycerol and a fatty acyl-CoA.

## Reactions among these elements
1. Dihydroxyacetone phosphate + NADH => Glycerol 3-phosphate + NAD; catalyst: Glycerol-3-phosphate dehydrogenase [NAD(+)], cytoplasmic (Gpd1)
2. Eicosatetraenoyl-CoA + Glycerol 3-phosphate => Coenzyme A + LysoPA(20:4(8Z,11Z,14Z,17Z)/0:0); catalyst: Glycerol-3-phosphate acyltransferase (Gpam)
3. LysoPA(20:4(8Z,11Z,14Z,17Z)/0:0) + Eicosanoyl-CoA => Coenzyme A + PA(20:4(8Z,11Z,14Z,17Z)/20:0); catalyst: 1-Acyl-sn-glycerol-3-phosphate acyltransferase
4. PA(20:4(8Z,11Z,14Z,17Z)/20:0) + Water => DG(20:4(8Z,11Z,14Z,17Z)/20:0/0:0) + Phosphate; catalyst: Phosphatidate phosphatase
5. DG(20:4(8Z,11Z,14Z,17Z)/20:0/0:0) + Eicosapentaenoyl-CoA => TG(20:4(8Z,11Z,14Z,17Z)/20:0/20:5(5Z,8Z,11Z,14Z,17Z)) + Coenzyme A; catalyst: Diacylglycerol O-acyltransferase

## Proteins
Glycerol-3-phosphate dehydrogenase [NAD(+)], cytoplasmic (Gpd1, P13707); Glycerol-3-phosphate dehydrogenase [NAD(+)], cytoplasmic (Gpd1, Q5DTS5); Glycerol-3-phosphate acyltransferase; 1-acyl-sn-glycerol-3-phosphate acyltransferase

## Genes in the diagram
Gpam, Agpat1, Lpin1, Dgat1

## Metabolites
Coenzyme A; DG(20:4(8Z,11Z,14Z,17Z)/20:0/0:0); Dihydroxyacetone phosphate; Eicosanoyl-CoA; Eicosapentaenoyl-CoA; Eicosatetraenoyl-CoA; Glycerol 3-phosphate; Hydrogen Ion; LysoPA(20:4(8Z,11Z,14Z,17Z)/0:0); NAD; NADH; PA(20:4(8Z,11Z,14Z,17Z)/20:0); Phosphate; TG(20:4(8Z,11Z,14Z,17Z)/20:0/20:5(5Z,8Z,11Z,14Z,17Z)); Water